AGORA2 Clostridioides difficile BI1: Nucleotide salvage pathway
Organism: Clostridioides difficile BI1
4 reactions and 5 genes.

1. Adenine Phosphoribosyltransferase, EC 2.4.2.7, 2.4.2.8
   Adenine + 5-Phospho-alpha-D-ribose 1-diphosphate → AMP + Diphosphate  (cytosol)
   Genes: CDBI1_13380

2. Guanine Phosphoribosyltransferase, EC 2.4.2.22, 2.4.2.7, 2.4.2.8
   Guanine + 5-Phospho-alpha-D-ribose 1-diphosphate → GMP + Diphosphate  (cytosol)
   Genes: CDBI1_15825 or CDBI1_13100

3. Hypoxanthine Phosphoribosyltransferase (Hypoxanthine), EC 2.4.2.8
   Hypoxanthine + 5-Phospho-alpha-D-ribose 1-diphosphate → IMP + Diphosphate  (cytosol)
   Genes: CDBI1_15825 or CDBI1_13100

4. uracil phosphoribosyltransferase, EC 2.4.2.9
   5-Phospho-alpha-D-ribose 1-diphosphate + uracil → Diphosphate + UMP  (cytosol)
   Genes: CDBI1_12615 and (CDBI1_17015 or CDBI1_12615)

Genes: CDBI1_13380, CDBI1_15825, CDBI1_13100, CDBI1_12615, CDBI1_17015